# De Novo Triacylglycerol Biosynthesis TG(20:1(11Z)/18:3(6Z,9Z,12Z)/20:3(8Z,11Z,14Z)) (SMP0160114)

Organism: Bos taurus
Category: Metabolite Pathway / Metabolic
Propagated by homology from SMP0034437

## Reactions among these elements
1. Dihydroxyacetone phosphate + NADH => Glycerol 3-phosphate + NAD; catalyst: Glycerol-3-phosphate dehydrogenase [NAD(+)], cytoplasmic (GPD1)
2. Gondoyl-CoA + Glycerol 3-phosphate => Coenzyme A + LysoPA(20:1(11Z)/0:0); catalyst: Glycerol-3-phosphate acyltransferase (GNPAT)
3. LysoPA(20:1(11Z)/0:0) + γ-Linolenoyl-CoA => Coenzyme A + PA(20:1(11Z)/18:3(6Z,9Z,12Z)); catalyst: 1-Acyl-sn-glycerol-3-phosphate acyltransferase
4. PA(20:1(11Z)/18:3(6Z,9Z,12Z)) + Water => DG(20:1(11Z)/18:3(6Z,9Z,12Z)/0:0) + Phosphate; catalyst: Phosphatidate phosphatase
5. DG(20:1(11Z)/18:3(6Z,9Z,12Z)/0:0) + Dihomo-γ-Linolenoyl-CoA => TG(20:1(11Z)/18:3(6Z,9Z,12Z)/20:3(8Z,11Z,14Z)) + Coenzyme A; catalyst: Diacylglycerol O-acyltransferase

## Proteins
Glycerol-3-phosphate dehydrogenase [NAD(+)], cytoplasmic (GPD1, Q5EA88)

## Metabolites
Coenzyme A; DG(20:1(11Z)/18:3(6Z,9Z,12Z)/0:0); Dihomo-γ-Linolenoyl-CoA; Dihydroxyacetone phosphate; Glycerol 3-phosphate; Gondoyl-CoA; Hydrogen Ion; LysoPA(20:1(11Z)/0:0); NAD; NADH; PA(20:1(11Z)/18:3(6Z,9Z,12Z)); Phosphate; TG(20:1(11Z)/18:3(6Z,9Z,12Z)/20:3(8Z,11Z,14Z)); Water; γ-Linolenoyl-CoA

## Summary
A triglyceride (TG, triacylglycerol, TAG, or triacylglyceride) is an ester derived from glycerol and three fatty acids. Triglycerides are the main constituents of body fat in humans and other animals, as well as vegetable fat. They are also present in the blood to enable the bidirectional transference of adipose fat and blood glucose from the liver, and are a major component of human skin oils. (Wikipedia) De novo biosynthesis of triglycerides is also known as the phosphatidic acid pathway, and it is mainly associated with the liver and adipose tissue. All membrane-localized enzymes are coloured dark green in the image. First, dihydroxyacetone phosphate (or glycerone phosphate) from glycolysis is used by the cytosolic enzyme glycerol-3-phosphate dehydrogenase [NAD(+)] to synthesize sn-glycerol 3-phosphate. Second, the mitochondrial outer membrane enzyme glycerol-3-phosphate acyltransferase esterifies an acyl-group to the sn-1 position of sn-glycerol 3-phosphate to form 1-acyl-sn-glycerol 3-phosphate (lysophosphatidic acid or LPA). The next three steps are localized to the endoplasmic reticulum membrane. The enzyme 1-acyl-sn-glycerol-3-phosphate acyltransferase converts LPA into phosphatidic acid (1,2-diacyl-sn-glycerol 3-phosphate) by esterifying an acyl-group to the sn-2 position of the glycerol backbone. Next, magnesium-dependent phosphatidate phosphatase catalyzes the conversion of phosphatidic acid into diacylglycerol. Last, the enzyme diacylglycerol O-acyltransferase synthesizes triacylglycerol from diacylglycerol and a fatty acyl-CoA.

## References
PMID 16305752, PMID 16276094, PMID 11860120, PMID 19393038, PMID 11827942, PMID 12077321